Pentose phosphate pathway - Staphylococcus aureus subsp. aureus SA40 (CA-MRSA)
KEGG pathway saus00030
Organism: Staphylococcus aureus subsp. aureus SA40 (CA-MRSA) (Prokaryotes > Bacteria > Bacilli > Staphylococcus)
The steps and any description are KEGG's general ones. This genome's genes are matched to them by orthology.
Class: Metabolism > Carbohydrate metabolism

The pentose phosphate pathway is a process of glucose turnover that produces NADPH as reducing equivalents and pentoses as essential parts of nucleotides. There are two different phases in the pathway. One is irreversible oxidative phase in which glucose-6P is converted to ribulose-5P by oxidative decarboxylation, and NADPH is generated. The other is reversible non-oxidative phase in which phosphorylated sugars are interconverted to generate xylulose-5P, ribulose-5P, and ribose-5P. Phosphoribosyl pyrophosphate (PRPP) formed from ribose-5P is an activated compound used in the biosynthesis of histidine and purine/pyrimidine nucleotides. This pathway map also shows the Entner-Doudoroff pathway where 6-P-gluconate is dehydrated and then cleaved into pyruvate and glyceraldehyde-3P.

## Pentose phosphate pathway (Pentose phosphate cycle) (module M00004, complete in this genome)
1) beta-D-Glucose 6-phosphate => D-Glucono-1,5-lactone 6-phosphate. beta-D-Glucose 6-phosphate + NADP+ <=> D-Glucono-1,5-lactone 6-phosphate + NADPH + H+ (R02736, EC 1.1.1.363, 1.1.1.49). Catalysed by glucose-6-phosphate 1-dehydrogenase: zwf (SA40_1377). Alternatively: beta-D-Glucose 6-phosphate + NAD+ <=> D-Glucono-1,5-lactone 6-phosphate + NADH + H+ (R10907, EC 1.1.1.363). Catalysed by glucose-6-phosphate 1-dehydrogenase: zwf.
2) D-Glucono-1,5-lactone 6-phosphate => 6-Phospho-D-gluconate. D-Glucono-1,5-lactone 6-phosphate + H2O <=> 6-Phospho-D-gluconate (R02035, EC 3.1.1.31). Catalysed by 6-phosphogluconolactonase: SA40_1763.
3) 6-Phospho-D-gluconate => D-Ribulose 5-phosphate. 6-Phospho-D-gluconate + NADP+ <=> D-Ribulose 5-phosphate + CO2 + NADPH + H+ (R01528, EC 1.1.1.44). Catalysed by 6-phosphogluconate dehydrogenase: gnd (SA40_1382). Alternatively: 6-Phospho-D-gluconate + NAD+ <=> D-Ribulose 5-phosphate + CO2 + NADH + H+ (R10221, EC 1.1.1.343). Catalysed by 6-phosphogluconate dehydrogenase: gnd.
4) D-Ribulose 5-phosphate <=> D-Xylulose 5-phosphate (R01529, EC 5.1.3.1). Catalysed by ribulose-phosphate 3-epimerase: SA40_1095.
5) From the product of step 3: D-Ribulose 5-phosphate <=> D-Ribose 5-phosphate. D-Ribose 5-phosphate <=> D-Ribulose 5-phosphate (R01056, EC 5.3.1.6). Catalysed by ribose 5-phosphate isomerase A: SA40_2082.
6) D-Ribose 5-phosphate + D-Xylulose 5-phosphate <=> Sedoheptulose 7-phosphate + D-Glyceraldehyde 3-phosphate. Sedoheptulose 7-phosphate + D-Glyceraldehyde 3-phosphate <=> D-Ribose 5-phosphate + D-Xylulose 5-phosphate (R01641, EC 2.2.1.1). Catalysed by transketolase: SA40_1221.
7) Sedoheptulose 7-phosphate + D-Glyceraldehyde 3-phosphate <=> D-Erythrose 4-phosphate + D-Fructose 6-phosphate (R08575, EC 2.2.1.2). Catalysed by transaldolase: SA40_1641.
8) D-Erythrose 4-phosphate + D-Xylulose 5-phosphate <=> D-Fructose 6-phosphate + D-Glyceraldehyde 3-phosphate. D-Fructose 6-phosphate + D-Glyceraldehyde 3-phosphate <=> D-Erythrose 4-phosphate + D-Xylulose 5-phosphate (R01067, EC 2.2.1.1). Catalysed by transketolase: SA40_1221.
9) D-Fructose 6-phosphate <=> alpha-D-Glucose 6-phosphate. alpha-D-Glucose 6-phosphate <=> D-Fructose 6-phosphate (R13199, EC 5.3.1.9). Catalysed by glucose-6-phosphate isomerase: SA40_0829.
10) alpha-D-Glucose 6-phosphate <=> beta-D-Glucose 6-phosphate (R02739, EC 5.3.1.9). Catalysed by glucose-6-phosphate isomerase: SA40_0829.

## Formaldehyde assimilation, ribulose monophosphate pathway (module M00345, complete in this genome)
1) D-Ribulose 5-phosphate + Formaldehyde <=> D-arabino-Hex-3-ulose 6-phosphate (R05338, EC 4.1.2.43). Catalysed by 3-hexulose-6-phosphate synthase: SA40_0511.
2) D-arabino-Hex-3-ulose 6-phosphate <=> D-Fructose 6-phosphate (R05339, EC 5.3.1.27). Catalysed by 6-phospho-3-hexuloisomerase: SA40_0512.
3) D-Fructose 6-phosphate => D-Fructose 1,6-bisphosphate. ATP + D-Fructose 6-phosphate <=> ADP + D-Fructose 1,6-bisphosphate (R00756, EC 2.7.1.11). Catalysed by 6-phosphofructokinase 1: pfkA (SA40_1559).
4) D-Fructose 1,6-bisphosphate <=> D-Glyceraldehyde 3-phosphate. D-Fructose 1,6-bisphosphate <=> Glycerone phosphate + D-Glyceraldehyde 3-phosphate (R01068, EC 4.1.2.13). Catalysed by fructose-bisphosphate aldolase, class I: fda (SA40_2360); fructose-bisphosphate aldolase, class II: SA40_1884.

## Further reactions
D-Ribose 5-phosphate <=> 5-Phospho-alpha-D-ribose 1-diphosphate. ATP + D-Ribose 5-phosphate <=> AMP + 5-Phospho-alpha-D-ribose 1-diphosphate (R01049, EC 2.7.6.1). Catalysed by ribose-phosphate pyrophosphokinase: prs (SA40_0439).
D-Fructose 1,6-bisphosphate => D-Fructose 6-phosphate. D-Fructose 1,6-bisphosphate + H2O <=> D-Fructose 6-phosphate + Orthophosphate (R00762, EC 3.1.3.11). Catalysed by fructose-1,6-bisphosphatase III: fbp (SA40_2268).
alpha-D-Glucose 6-phosphate <=> beta-D-Fructose 6-phosphate (R02740, EC 5.3.1.9). Catalysed by glucose-6-phosphate isomerase: SA40_0829.
D-Gluconic acid => 6-Phospho-D-gluconate. ATP + D-Gluconic acid <=> ADP + 6-Phospho-D-gluconate (R01737, EC 2.7.1.12). Catalysed by gluconokinase: gntK (SA40_2252).
D-Ribose <=> D-Ribose 5-phosphate. ATP + D-Ribose <=> ADP + D-Ribose 5-phosphate (R01051, EC 2.7.1.15). Catalysed by ribokinase: SA40_0226.
alpha-D-Ribose 1-phosphate <=> D-Ribose 5-phosphate (R01057, EC 5.4.2.2, 5.4.2.7). Catalysed by phosphoglucomutase: SA40_2241; phosphopentomutase: drm (SA40_0106).
2-Deoxy-D-ribose 1-phosphate <=> 2-Deoxy-D-ribose 5-phosphate (R02749, EC 5.4.2.7). Catalysed by phosphopentomutase: drm.
2-Deoxy-D-ribose 5-phosphate <=> D-Glyceraldehyde 3-phosphate. 2-Deoxy-D-ribose 5-phosphate <=> D-Glyceraldehyde 3-phosphate + Acetaldehyde (R01066, EC 4.1.2.4). Catalysed by deoxyribose-phosphate aldolase: deoC (SA40_0105), deoC (SA40_1896).
Deoxyribose <=> 2-Deoxy-D-ribose 5-phosphate. 2-Deoxy-D-ribose 5-phosphate + ADP <=> Deoxyribose + ATP (R02750, EC 2.7.1.15). Catalysed by ribokinase: SA40_0226.

## Modules complete in this genome
Formaldehyde assimilation, ribulose monophosphate pathway (M00345)
Pentose phosphate pathway (Pentose phosphate cycle) (M00004)
PRPP biosynthesis, ribose-5P => PRPP (M00005)
Pentose phosphate pathway, oxidative phase, glucose-6P => ribulose-5P (M00006)
Pentose phosphate pathway, non-oxidative phase, fructose-6P => ribose-5P (M00007)
Pentose phosphate pathway, archaea, fructose-6P => ribose-5P (M00580)
